ROS detoxification in Escherichia coli P0301867 2
Subsystem of AGORA2 Escherichia coli P0301867 2, a genome-scale metabolic model of Escherichia coli P0301867 2, version 2.01. It holds 3 reactions and 7 genes.

reaction | equation | compartment | EC | gene rule | PMID
SPODM: Superoxide Dismutase | 2 H+ + 2 superoxide → Hydrogen peroxide + O2 | cytosol | 1.15.1.1 | ECP03018672_RS22225 or ECP03018672_RS26530 or ECP03018672_RS26580 | -
THIORDXi: hydrogen peroxide reductase (thioredoxin) | Hydrogen peroxide + Reduced thioredoxin → 2 H2O + Oxidized thioredoxin | cytosol | 1.11.1.7 | ECP03018672_RS16825 or ECP03018672_RS21565 | -
r0010: Hydrogen-Peroxide:Hydrogen-Peroxide Oxidoreductase Ec:1.11.1.6 | 2 Hydrogen peroxide → 2 H2O + O2 | cytosol | 1.11.1.6 | ECP03018672_RS20275 or ECP03018672_RS09970 | -

Genes: ECP03018672_RS22225, ECP03018672_RS26530, ECP03018672_RS26580, ECP03018672_RS16825, ECP03018672_RS21565, ECP03018672_RS20275, ECP03018672_RS09970